AGORA2 Escherichia coli UTI89 UPEC: Alanine and aspartate metabolism
Organism: Escherichia coli UTI89 UPEC
10 reactions and 19 genes.

reaction | equation | compartment | EC | gene rule | PMID
ALAR: Alanine Racemase | L-alanine <=> D-alanine | cytosol | 5.1.1.1 | 364106.8.1431.peg or 364106.8.4504.peg | -
ALAALA: D-alanine--D-alanine ligase (EC 6.3.2.4) | 2 D-alanine + ATP => ADP + D-Alanyl-D-alanine + H+ + phosphate | cytosol | 6.3.2.4 | 364106.8.peg.231 or 364106.8.peg.506 | -
DAAD: D-Amino acid dehydrogenase | D-alanine + FAD + H2O => FADH2 + Ammonium + Pyruvate | cytosol | 1.4.99.1 | 364106.8.peg.1430 | -
ARGSL: Argininosuccinate Lyase | N(omega)-(L-Arginino)succinate <=> L-arginine + Fumarate | cytosol | 4.3.2.1 | 364106.8.1334_25.peg or 364106.8.4439_26.peg | -
ARGSS: Argininosuccinate Synthase | L-aspartate + ATP + L-citrulline => AMP + N(omega)-(L-Arginino)succinate + H+ + Diphosphate | cytosol | 6.3.4.5 | 364106.8.3565_23.peg | -
ASNS1: Asparagine Synthase (Glutamine-Hydrolysing) | L-aspartate + ATP + L-glutamine + H2O => AMP + L-asparagine + L-glutamate + H+ + Diphosphate | cytosol | 6.3.5.4 | 364106.8.763_11.peg | -
r0127: L-Asparagine Amidohydrolase / Cyanoamino Acid Metabolism / Nitrogen Metabolism Ec:3.5.1.1 Ec:3.5.1.38 | L-asparagine + H2O => L-aspartate + Ammonium | cytosol | 3.5.1.38 | 364106.8.2004_16.peg or 364106.8.3319_15.peg | -
ASNS2: asparagine synthetase | L-aspartate + ATP + Ammonium => AMP + L-asparagine + H+ + Diphosphate | cytosol | 6.3.1.1 | 364106.8.4206.peg | -
ASPT: L-aspartase | L-aspartate => Fumarate + Ammonium | cytosol | 4.3.1.1 | 364106.8.peg.132 or 364106.8.peg.4414 or 364106.8.peg.4471 or 364106.8.peg.4614 | -
ASPTA: Aspartate Transaminase | 2-Oxoglutarate + L-aspartate <=> L-glutamate + Oxaloacetate | cytosol | 2.6.1.1 | 364106.8.1075.peg or 364106.8.1173.peg or 364106.8.4845.peg | -